# Carbon fixation pathways in prokaryotes - Shigella flexneri 2002017 (serotype Fxv)
KEGG pathway sfe00720
Organism: Shigella flexneri 2002017 (serotype Fxv) (Prokaryotes > Bacteria > Enterobacteria > Shigella)
Projected from a reference pathway through KEGG orthologs, so not all of it need apply to this organism.
Class: Metabolism > Energy metabolism

[Phosphate acetyltransferase-acetate kinase pathway, acetyl-CoA => acetate (module M00579, complete in this genome)]
Step 1: Acetyl-CoA <=> Acetyl phosphate. Acetyl-CoA + Orthophosphate <=> CoA + Acetyl phosphate (R00230, EC 2.3.1.8). Catalysed by phosphate acetyltransferase: pta (SFxv_2618).
Step 2: Acetyl phosphate <=> Acetate. ATP + Acetate <=> ADP + Acetyl phosphate (R00315, EC 2.7.2.1). Catalysed by acetate kinase: ackA (SFxv_2617).

[Reductive citrate cycle (Arnon-Buchanan cycle) (module M00173, partly present)]
Step 1: Acetyl-CoA => Pyruvate. 2 Reduced ferredoxin + Acetyl-CoA + CO2 + 2 H+ <=> 2 Oxidized ferredoxin + Pyruvate + CoA (R01196, EC 1.2.7.1). Catalysed by pyruvate-ferredoxin/flavodoxin oxidoreductase: ydbK (SFxv_2038). Alternatively: Pyruvate + CoA + Oxidized flavodoxin <=> Acetyl-CoA + CO2 + Reduced flavodoxin (R10866, EC 1.2.8.1). Catalysed by pyruvate-ferredoxin/flavodoxin oxidoreductase: ydbK.
Step 2: Pyruvate => Phosphoenolpyruvate. ATP + Pyruvate + H2O <=> AMP + Phosphoenolpyruvate + Orthophosphate (R00199, EC 2.7.9.2). Catalysed by pyruvate, water dikinase: pps (SFxv_1712).
Step 3: Phosphoenolpyruvate => Oxaloacetate. Orthophosphate + Oxaloacetate <=> H2O + Phosphoenolpyruvate + CO2 (R00345, EC 4.1.1.31). Catalysed by phosphoenolpyruvate carboxylase: ppc (SFxv_4396).
Step 4: Oxaloacetate => (S)-Malate. (S)-Malate + NAD+ <=> Oxaloacetate + NADH + H+ (R00342, EC 1.1.1.37). Catalysed by malate dehydrogenase: mdh (SFxv_3587).
Step 5: (S)-Malate <=> Fumarate. (S)-Malate <=> Fumarate + H2O (R01082, EC 4.2.1.2). Catalysed by fumarate hydratase, class I: fumA (SFxv_1832), fumB (SFxv_4475); fumarate hydratase, class II: fumC (SFxv_1831); fumarate hydratase E: yggD (SFxv_3198).
Step 6: Fumarate <=> Succinate. Quinone + Succinate <=> Hydroquinone + Fumarate (R02164, EC 1.3.5.1). Catalysed by succinate dehydrogenase flavoprotein subunit: sdhA (SFxv_0633); succinate dehydrogenase iron-sulfur subunit: sdhB (SFxv_0632); succinate dehydrogenase cytochrome b subunit: sdhC (SFxv_0635); succinate dehydrogenase membrane anchor subunit: sdhD (SFxv_0634); succinate dehydrogenase flavoprotein subunit: frdA (SFxv_4701); succinate dehydrogenase iron-sulfur subunit: frdB (SFxv_4700); succinate dehydrogenase subunit C: frdC (SFxv_4699); succinate dehydrogenase subunit D: frdD (SFxv_4698).
Step 7: Succinate => Succinyl-CoA. ATP + Succinate + CoA <=> ADP + Orthophosphate + Succinyl-CoA (R00405, EC 6.2.1.5). Catalysed by succinyl-CoA synthetase alpha subunit: sucD (SFxv_0626); succinyl-CoA synthetase beta subunit: sucC (SFxv_0627).
Step 8: Succinyl-CoA => 2-Oxoglutarate. Reaction R01197. No gene is listed for this step.
Step 9: 2-Oxoglutarate => Isocitrate. Isocitrate + NADP+ <=> 2-Oxoglutarate + CO2 + NADPH + H+ (R00267, EC 1.1.1.42). Catalysed by isocitrate dehydrogenase: icd (SFxv_1316).
Step 10: Isocitrate => cis-Aconitate. Isocitrate <=> cis-Aconitate + H2O (R01900, EC 4.2.1.3). Catalysed by aconitate hydratase 2 / 2-methylisocitrate dehydratase: acnB (SFxv_0121); aconitate hydratase A / 2-methylisocitrate dehydratase: acnA (SFxv_1451).
Step 11: cis-Aconitate => Citrate. Citrate <=> cis-Aconitate + H2O (R01325, EC 4.2.1.3). Catalysed by aconitate hydratase 2 / 2-methylisocitrate dehydratase: acnB; aconitate hydratase A / 2-methylisocitrate dehydratase: acnA.
Step 12: Citrate => (3S)-Citryl-CoA. Reaction R01322. No gene is listed for this step.
Step 13: (3S)-Citryl-CoA => Oxaloacetate + Acetyl-CoA. Reaction R00354. No gene is listed for this step.

[Further reactions]
- Acetyl-CoA => Malonyl-CoA. ATP + Acetyl-CoA + HCO3- <=> ADP + Orthophosphate + Malonyl-CoA (R00742, EC 6.4.1.2). Catalysed by acetyl-CoA carboxylase, biotin carboxylase subunit: accC (SFxv_3607); acetyl-CoA carboxylase carboxyl transferase subunit alpha: accA (SFxv_0185); acetyl-CoA carboxylase carboxyl transferase subunit beta: accD (SFxv_2637); acetyl-CoA carboxylase biotin carboxyl carrier protein: accB (SFxv_3606).
- (R)-Methylmalonyl-CoA <=> Succinyl-CoA (R00833, EC 5.4.99.2). Catalysed by methylmalonyl-CoA mutase: scpA (SFxv_3181).
- Acetoacetyl-CoA => Acetyl-CoA. 2 Acetyl-CoA <=> CoA + Acetoacetyl-CoA (R00238, EC 2.3.1.9). Catalysed by acetyl-CoA C-acetyltransferase: yqeF (SFxv_3128).
- 10-Formyltetrahydrofolate => 5,10-Methenyltetrahydrofolate. 5,10-Methenyltetrahydrofolate + H2O <=> 10-Formyltetrahydrofolate + H+ (R01655, EC 3.5.4.9). Catalysed by methylenetetrahydrofolate dehydrogenase (NADP+) / methenyltetrahydrofolate cyclohydrolase: folD (SFxv_0507).
- 5,10-Methenyltetrahydrofolate => 5,10-Methylenetetrahydrofolate. 5,10-Methylenetetrahydrofolate + NADP+ <=> 5,10-Methenyltetrahydrofolate + NADPH (R01220, EC 1.5.1.5). Catalysed by methylenetetrahydrofolate dehydrogenase (NADP+) / methenyltetrahydrofolate cyclohydrolase: folD.
- 5,10-Methylenetetrahydrofolate => 5-Methyltetrahydrofolate. 5-Methyltetrahydrofolate + NAD+ <=> 5,10-Methylenetetrahydrofolate + NADH + H+ (R07168, EC 1.5.1.54). Catalysed by methylenetetrahydrofolate reductase (NADH): metF (SFxv_4381).

[Modules complete in this genome]
- Phosphate acetyltransferase-acetate kinase pathway, acetyl-CoA => acetate (M00579)
